One subsystem of bin_38 (hariszaf/microbetag), a genome-scale metabolic model of an organism or community that the file does not name: 17 reactions and 24 genes.
The model file names no subsystems; reactions are grouped by the subsystem or pathway that their identifiers have in BiGG, VMH, KEGG or MetaCyc, so a group may be only a fragment of its pathway.

- D-Glycerate 2-phosphate ⇌ H2O + Phosphoenolpyruvate in the cytosol. Enolase (EC 4.2.1.11), encoded by bin_38_peg_203.
- ADP + H+ + Phosphoenolpyruvate → ATP + Pyruvate in the cytosol. Pyruvate kinase (EC 2.7.1.40), encoded by bin_38_peg_2031 or bin_38_peg_639.
- L-Lactate + Nicotinamide adenine dinucleotide ⇌ H+ + Nicotinamide adenine dinucleotide - reduced + Pyruvate in the cytosol. L-lactate dehydrogenase (EC 1.1.1.27), encoded by bin_38_peg_1194.
- Coenzyme A + Nicotinamide adenine dinucleotide + Pyruvate → Acetyl-CoA + CO2 + Nicotinamide adenine dinucleotide - reduced in the cytosol. Pyruvate dehydrogenase (EC 1.2.1.51, 1.2.4.1, 1.8.1.4, 2.3.1.12), encoded by bin_38_peg_2296 or bin_38_peg_942 or (bin_38_peg_1044 and bin_38_peg_1046) or (bin_38_peg_1729 and bin_38_peg_1730) or (bin_38_peg_2630 and bin_38_peg_942).
- ATP + H2O + Pyruvate → AMP + 2 H+ + Phosphoenolpyruvate + Phosphate in the cytosol. Phosphoenolpyruvate synthase (EC 2.7.9.2), encoded by bin_38_peg_2932.
- Beta D glucose 6 phosphate ⇌ D-Fructose 6-phosphate in the cytosol. Glucose 6 phosphate isomerase (EC 5.3.1.9), encoded by bin_38_peg_2318.
- ATP + D-Fructose 6-phosphate → ADP + D-Fructose 1,6-bisphosphate + H+ in the cytosol. Phosphofructokinase (EC 2.7.1.11), encoded by bin_38_peg_560.
- D-Fructose 1,6-bisphosphate ⇌ Dihydroxyacetone phosphate + Glyceraldehyde 3-phosphate in the cytosol. Fructose-bisphosphate aldolase (EC 4.1.2.13), encoded by bin_38_peg_640.
- Dihydroxyacetone phosphate ⇌ Glyceraldehyde 3-phosphate in the cytosol. Triose-phosphate isomerase (EC 5.3.1.1), encoded by bin_38_peg_162.
- Glyceraldehyde 3-phosphate + Nicotinamide adenine dinucleotide + Phosphate ⇌ 3-Phospho-D-glyceroyl phosphate + H+ + Nicotinamide adenine dinucleotide - reduced in the cytosol. Glyceraldehyde-3-phosphate dehydrogenase (EC 1.2.1.12, 1.2.1.59), encoded by bin_38_peg_632.
- 3-Phospho-D-glycerate + ATP ⇌ 3-Phospho-D-glyceroyl phosphate + ADP in the cytosol. Phosphoglycerate kinase (EC 2.7.2.3), encoded by bin_38_peg_637.
- D-Fructose 1,6-bisphosphate + H2O → D-Fructose 6-phosphate + Phosphate in the cytosol. Fructose-bisphosphatase (EC 3.1.3.11), encoded by bin_38_peg_1490.
- D-Glucose 6-phosphate ⇌ D-Fructose 6-phosphate in the cytosol. Glucose-6-phosphate isomerase (EC 5.3.1.9), encoded by bin_38_peg_2318.
- Alpha-D-glucose 6 phosphate ⇌ D-Fructose 6-phosphate in the cytosol. Glucose-6-phosphateisomerase,glycosome, encoded by bin_38_peg_2318.
- ATP + D-Glucose 1-phosphate + H+ → ADPglucose + Diphosphate in the cytosol. Glucose-1-phosphate adenylyltransferase (EC 2.7.7.27), encoded by bin_38_peg_2254.
- ATP + D-Glucose → ADP + D-Glucose 6-phosphate + H+ in the cytosol. Hexokinase (D-glucose:ATP) (EC 2.7.1.1, 2.7.1.2), encoded by bin_38_peg_29 or bin_38_peg_3079.
- D-Glycerate 2-phosphate ⇌ 3-Phospho-D-glycerate in the cytosol. Phosphoglycerate mutase (EC 5.4.2.1, 5.4.2.11, 5.4.2.12), encoded by bin_38_peg_1972 or bin_38_peg_459.

Subsystem: Glycolysis / Gluconeogenesis